One subsystem of reduced_model_CF_ZeLa_P6_Bio144 (LewisLabUCSD/iCHO3K), a genome-scale metabolic model of an organism or community that the file does not name: 47 reactions and 11 genes.

1. Formiminotetrahydrofolate Cyclodeaminase (Ec 4.3.1.4)
   2 H+ + 5-formiminotetrahydrofolate ⇌ ammonium + 5,10-methenyltetrahydrofolate  (cytosol)
   Genes: Ftcd

2. methenyltetrahydrofolate cyclohydrolase, EC 1.5.1.15, 3.5.4.9
   h2o + 5,10-methenyltetrahydrofolate ⇌ H+ + 10-formyltetrahydrofolate  (cytosol)
   Genes: Mthfd1

3. methylenetetrahydrofolate dehydrogenase (NADP), EC 1.5.1.5
   NADP+ + 5,10-methylenetetrahydrofolate ⇌ NADPH + 5,10-methenyltetrahydrofolate  (cytosol)
   Genes: Mthfd1

4. methylenetetrahydrofolate dehydrogenase (NAD), EC 1.5.1.15
   NAD+ + 5,10-methylenetetrahydrofolate ⇌ NADH + 5,10-methenyltetrahydrofolate  (cytosol)
   Genes: Mthfd2 or Mthfd1l or LOC100760811

5. folylpolyglutamate synthetase (10fthf)
   atp c10h12n5o13p3 + l-glutamate(1-) + 10-formyltetrahydrofolate-[glu](6) → H+ + phosphate + adp c10h12n5o10p2 + 10-formyltetrahydrofolate-[glu](7)  (cytosol)
   Genes: Fpgs

6. 5-formethyltetrahydrofolate cyclo-ligase, EC 6.3.3.2
   atp c10h12n5o13p3 + 5-formyltetrahydrofolate → phosphate + adp c10h12n5o10p2 + 5,10-methenyltetrahydrofolate  (cytosol)
   Genes: Mthfs

7. Gamma-glutamyl hydrolase (10FTHF7GLU), extracellular
   h2o + 10-formyltetrahydrofolate-[glu](7) → l-glutamate(1-) + 10-formyltetrahydrofolate-[glu](6)  (extracellular space)
   Genes: Ggh

8. Gamma-glutamyl hydrolase (10FTHF6GLU), extracellular
   h2o + 10-formyltetrahydrofolate-[glu](6) → l-glutamate(1-) + 10-formyltetrahydrofolate-[glu](5)  (extracellular space)
   Genes: Ggh

9. Gamma-glutamyl hydrolase (10FTHF5GLU), extracellular
   4 h2o + 10-formyltetrahydrofolate-[glu](5) → 4 l-glutamate(1-) + 10-formyltetrahydrofolate  (extracellular space)
   Genes: Ggh

10. Gamma-glutamyl hydrolase (10FTHF7GLU), lysosomal
   h2o + 10-formyltetrahydrofolate-[glu](7) → l-glutamate(1-) + 10-formyltetrahydrofolate-[glu](6)  (lysosome)
   Genes: Ggh

11. Gamma-glutamyl hydrolase (10FTHF6GLU), lysosomal
   h2o + 10-formyltetrahydrofolate-[glu](6) → l-glutamate(1-) + 10-formyltetrahydrofolate-[glu](5)  (lysosome)
   Genes: Ggh

12. Gamma-glutamyl hydrolase (10FTHF5GLU), lysosomal
   4 h2o + 10-formyltetrahydrofolate-[glu](5) → 4 l-glutamate(1-) + 10-formyltetrahydrofolate  (lysosome)
   Genes: Ggh

13. Gamma-glutamyl hydrolase (7DHF), extracellular
   h2o + heptaglutamyl folate (dhf) → l-glutamate(1-) + haxglutamyl folate (dhf)  (extracellular space)
   Genes: Ggh

14. Gamma-glutamyl hydrolase (6DHF), extracellular
   h2o + haxglutamyl folate (dhf) → l-glutamate(1-) + pentaglutamyl folate (dhf)  (extracellular space)
   Genes: Ggh

15. Gamma-glutamyl hydrolase (5DHF), extracellular
   4 h2o + pentaglutamyl folate (dhf) → 4 l-glutamate(1-) + 7,8-dihydrofolate  (extracellular space)
   Genes: Ggh

16. Gamma-glutamyl hydrolase (7DHF), lysosomal
   h2o + heptaglutamyl folate (dhf) → l-glutamate(1-) + haxglutamyl folate (dhf)  (lysosome)
   Genes: Ggh

17. Gamma-glutamyl hydrolase (6DHF), lysosomal
   h2o + haxglutamyl folate (dhf) → l-glutamate(1-) + pentaglutamyl folate (dhf)  (lysosome)
   Genes: Ggh

18. Gamma-glutamyl hydrolase (5DHF), lysosomal
   4 h2o + pentaglutamyl folate (dhf) → 4 l-glutamate(1-) + 7,8-dihydrofolate  (lysosome)
   Genes: Ggh

19. Gamma-glutamyl hydrolase (7THF), extracellular
   h2o + heptaglutamyl folate (thf) → l-glutamate(1-) + hexaglutamyl folate (thf)  (extracellular space)
   Genes: Ggh

20. Gamma-glutamyl hydrolase (6THF), extracellular
   h2o + hexaglutamyl folate (thf) → l-glutamate(1-) + pentaglutamyl folate (thf)  (extracellular space)
   Genes: Ggh

21. Gamma-glutamyl hydrolase (5THF), extracellular
   4 h2o + pentaglutamyl folate (thf) → 4 l-glutamate(1-) + 5,6,7,8-tetrahydrofolate  (extracellular space)
   Genes: Ggh

22. Gamma-glutamyl hydrolase (7THF), lysosomal
   h2o + heptaglutamyl folate (thf) → l-glutamate(1-) + hexaglutamyl folate (thf)  (lysosome)
   Genes: Ggh

23. Gamma-glutamyl hydrolase (6THF), lysosomal
   h2o + hexaglutamyl folate (thf) → l-glutamate(1-) + pentaglutamyl folate (thf)  (lysosome)
   Genes: Ggh

24. Gamma-glutamyl hydrolase (5THF), lysosomal
   4 h2o + pentaglutamyl folate (thf) → 4 l-glutamate(1-) + 5,6,7,8-tetrahydrofolate  (lysosome)
   Genes: Ggh

25. methylenetetrahydrofolate dehydrogenase (NAD), mitochondrial, EC 1.5.1.15
   NAD+ + 5,10-methylenetetrahydrofolate ⇌ NADH + 5,10-methenyltetrahydrofolate  (mitochondrion)
   Genes: Mthfd2 or LOC100760811

26. methenyltetrahydrifikate cyclohydrolase, mitochondrial, EC 1.5.1.15, 3.5.4.9
   h2o + 5,10-methenyltetrahydrofolate ⇌ H+ + 10-formyltetrahydrofolate  (mitochondrion)
   Genes: Mthfd2 or Mthfd1l or LOC100760811

27. folylpolyglutamate synthetase (10fthf), mitochondrial
   4 l-glutamate(1-) + 4 atp c10h12n5o13p3 + 10-formyltetrahydrofolate → 4 H+ + 4 adp c10h12n5o10p2 + 4 phosphate + 10-formyltetrahydrofolate-[glu](5)  (mitochondrion)
   Genes: Fpgs

28. folylpolyglutamate synthetase (10fthf), mitochondrial
   l-glutamate(1-) + atp c10h12n5o13p3 + 10-formyltetrahydrofolate-[glu](5) → H+ + adp c10h12n5o10p2 + phosphate + 10-formyltetrahydrofolate-[glu](6)  (mitochondrion)
   Genes: Fpgs

29. methylenetetrahydrofolate dehydrogenase (NADP), mitochondrial, EC 1.5.1.5
   NADP+ + 5,10-methylenetetrahydrofolate ⇌ NADPH + 5,10-methenyltetrahydrofolate  (mitochondrion)
   Genes: Mthfd2 or Mthfd1l or LOC100760811

30. S-Aminomethyldihydrolipoylprotein:(6S)-tetrahydrofolate aminomethyltransferase (ammonia-forming) One carbon pool by folate EC:2.1.2.10
   h2o + 5,10-methenyltetrahydrofolate → H+ + 5-formyltetrahydrofolate  (mitochondrion)
   Genes: Amt

31. 5-Formyltetrahydrofolate cyclo-ligase (ADP-forming) One carbon pool by folate EC:6.3.3.2
   atp c10h12n5o13p3 + 5-formyltetrahydrofolate → adp c10h12n5o10p2 + phosphate + 5,10-methenyltetrahydrofolate  (mitochondrion)
   Genes: Mthfs

32. 5,10-methylenetetrahydrofolatereductase (NADPH), EC 1.5.1.20
   2 H+ + NADPH + 5,10-methylenetetrahydrofolate → NADP+ + 5-methyltetrahydrofolate  (cytosol)
   Genes: Mthfr

33. Dihydrofolate:NADP+ oxidoreductase One carbon pool by folate / Folate biosynthesis EC:1.5.1.3
   NADPH + folate → NADP+ + 7,8-dihydrofolate  (mitochondrion)
   Genes: Dhfr

34. dihydrofolate reductase, mitochondrial
   H+ + NADPH + 7,8-dihydrofolate ⇌ NADP+ + 5,6,7,8-tetrahydrofolate  (mitochondrion)
   Genes: Dhfr

35. dihydrofolate reductase, NAD
   H+ + NADH + 7,8-dihydrofolate ⇌ NAD+ + 5,6,7,8-tetrahydrofolate  (mitochondrion)
   Genes: Dhfr

36. formate-tetrahydrofolate ligase, mitochondrial
   atp c10h12n5o13p3 + 5,6,7,8-tetrahydrofolate + formate → adp c10h12n5o10p2 + phosphate + 10-formyltetrahydrofolate  (mitochondrion)
   Genes: Mthfd1l

37. dihydrofolate reductase, EC 1.5.1.3
   H+ + NADPH + 7,8-dihydrofolate ⇌ NADP+ + 5,6,7,8-tetrahydrofolate  (cytosol)
   Genes: Dhfr

38. folylpolyglutamate synthetase
   4 atp c10h12n5o13p3 + 4 l-glutamate(1-) + 5,6,7,8-tetrahydrofolate → 4 H+ + 4 phosphate + 4 adp c10h12n5o10p2 + pentaglutamyl folate (thf)  (cytosol)
   Genes: Fpgs

39. folylpolyglutamate synthetase
   atp c10h12n5o13p3 + l-glutamate(1-) + pentaglutamyl folate (thf) → H+ + phosphate + adp c10h12n5o10p2 + hexaglutamyl folate (thf)  (cytosol)
   Genes: Fpgs

40. folylpolyglutamate synthetase
   atp c10h12n5o13p3 + l-glutamate(1-) + hexaglutamyl folate (thf) → H+ + phosphate + adp c10h12n5o10p2 + heptaglutamyl folate (thf)  (cytosol)
   Genes: Fpgs

41. Formate-tetrahydrofolate ligase
   atp c10h12n5o13p3 + formate + 5,6,7,8-tetrahydrofolate → phosphate + adp c10h12n5o10p2 + 10-formyltetrahydrofolate  (cytosol)
   Genes: Mthfd1

42. 5,6,7,8-Tetrahydrofolate:NAD+ oxidoreductase One carbon pool by folate EC:1.5.1.3
   H+ + NADH + 7,8-dihydrofolate → NAD+ + 5,6,7,8-tetrahydrofolate  (cytosol)
   Genes: Dhfr

43. folate reductase, EC 1.5.1.3
   NADPH + folate → NADP+ + 7,8-dihydrofolate  (cytosol)
   Genes: Dhfr

44. folylpolyglutamate synthetase (DHF)
   4 atp c10h12n5o13p3 + 4 l-glutamate(1-) + 7,8-dihydrofolate → 4 H+ + 4 phosphate + 4 adp c10h12n5o10p2 + pentaglutamyl folate (dhf)  (cytosol)
   Genes: Fpgs

45. folylpolyglutamate synthetase (DHF)
   atp c10h12n5o13p3 + l-glutamate(1-) + pentaglutamyl folate (dhf) → H+ + phosphate + adp c10h12n5o10p2 + haxglutamyl folate (dhf)  (cytosol)
   Genes: Fpgs

46. folylpolyglutamate synthetase (DHF)
   atp c10h12n5o13p3 + l-glutamate(1-) + haxglutamyl folate (dhf) → H+ + phosphate + adp c10h12n5o10p2 + heptaglutamyl folate (dhf)  (cytosol)
   Genes: Fpgs

47. Dihydrofolate:NAD+ oxidoreductase Folate biosynthesis EC:1.5.1.3
   NAD+ + 7,8-dihydrofolate ⇌ NADH + folate  (cytosol)
   Genes: Dhfr

Genes: Ftcd, Dhfr, Fpgs, Mthfs, Mthfd1, Mthfd1l, Ggh, Mthfd2, LOC100760811, Mthfr, Amt

Subsystem: FOLATE METABOLISM